v4.1.2 (Halion1/dFBA-Y.lipo): Fructose and mannose metabolism
Organism: Yarrowia lipolytica
19 reactions and 15 genes.

1. D-fructose 1-phosphate D-glyceraldehyde-3-phosphate-lyase, EC 4.1.2.13
   D-fructose 1-phosphate <-> D-glyceraldehyde + dihydroxyacetone phosphate  (cytoplasm)
   Genes: YALI0E26004g
   Note: Reaction included due to orthology and bidirectional BLAST with S. cerevisiae gene, added by getModelFromHomology

2. fructose-bisphosphate aldolase, EC 4.1.2.13
   D-fructose 1,6-bisphosphate <-> dihydroxyacetone phosphate + glyceraldehyde 3-phosphate  (cytoplasm)
   Genes: YALI0E26004g
   Evidence: PMID 8435847
   Note: Reaction included due to orthology and bidirectional BLAST with S. cerevisiae gene, added by getModelFromHomology

3. sedoheptulose 1,7-bisphosphate D-glyceraldehyde-3-phosphate-lyase, EC 4.1.2.13
   sedoheptulose 1,7-bisphosphate <-> D-erythrose 4-phosphate + dihydroxyacetone phosphate  (cytoplasm)
   Genes: YALI0E26004g
   Note: Reaction included due to orthology and bidirectional BLAST with S. cerevisiae gene, added by getModelFromHomology

4. triose-phosphate isomerase, EC 5.3.1.1
   dihydroxyacetone phosphate <-> glyceraldehyde 3-phosphate  (cytoplasm)
   Genes: YALI0F05214g
   Evidence: PMID 6759603
   Note: Reaction included due to orthology and bidirectional BLAST with S. cerevisiae gene, added by getModelFromHomology

5. D-sorbitol dehydrogenase (D-fructose producing), EC 1.1.1.14
   D-glucitol + NAD -> D-fructose + H+ + NADH  (cytoplasm)
   Genes: YALI0E12463g
   Note: Reaction included due to orthology and bidirectional BLAST with S. cerevisiae gene, added by getModelFromHomology

6. hexokinase (D-fructose:ATP), EC 2.7.1.1
   ATP + D-fructose -> ADP + D-fructose 6-phosphate + H+  (cytoplasm)
   Genes: YALI0B22308g
   Note: Reaction included due to bidirectional BLAST with S. cerevisiae gene, added by getModelFromHomology

7. 6-phosphofructo-2-kinase, EC 2.7.1.105
   ATP + D-fructose 6-phosphate -> ADP + beta-D-fructose 2,6-bisphosphate + H+  (cytoplasm)
   Genes: YALI0F27885g
   Note: Reaction included due to orthology and bidirectional BLAST with S. cerevisiae gene, added by getModelFromHomology

8. fructose-2,6-bisphosphate 2-phosphatase, EC 3.1.3.46
   beta-D-fructose 2,6-bisphosphate + H2O -> D-fructose 6-phosphate + phosphate  (cytoplasm)
   Genes: YALI0E17633g
   Note: Reaction included due to orthology and bidirectional BLAST with S. cerevisiae gene, added by getModelFromHomology

9. mannose-6-phosphate isomerase, EC 5.3.1.8
   D-mannose 6-phosphate <-> D-fructose 6-phosphate  (cytoplasm)
   Genes: YALI0B18348g
   Note: Reaction included due to orthology and bidirectional BLAST with S. cerevisiae gene, added by getModelFromHomology

10. phosphofructokinase, EC 2.7.1.11
   ATP + D-fructose 6-phosphate -> ADP + D-fructose 1,6-bisphosphate + H+  (cytoplasm)
   Genes: YALI0D16357g and YALI0D16357g
   Evidence: PMID 3007939
   Note: Reaction included due to bidirectional BLAST with S. cerevisiae gene, added by getModelFromHomology

11. fructose-bisphosphatase, EC 3.1.3.11
   D-fructose 1,6-bisphosphate + H2O -> D-fructose 6-phosphate + phosphate  (cytoplasm)
   Genes: YALI0A15972g
   Note: Reaction included due to orthology and bidirectional BLAST with S. cerevisiae gene, added by getModelFromHomology

12. mannitol dehydrogenase, EC 1.1.1.138
   NADP(+) + D-mannitol <-> D-fructose + H+ + NADPH  (cytoplasm)
   Genes: YALI0B16192g
   Note: Reaction curated by previous model reconstruction (iNL895, iYL619_PCP, etc.)

13. dihydroxyacetone kinase, EC 2.7.1.28, 2.7.1.29
   ATP + glycerone -> ADP + dihydroxyacetone phosphate + H+  (cytoplasm)
   Genes: YALI0E20691g or YALI0F09273g
   Note: Reaction included due to bidirectional BLAST with S. cerevisiae gene, added by getModelFromHomology

14. hexokinase (D-glucose:ATP), EC 2.7.1.1, 2.7.1.2
   ATP + D-glucose -> ADP + D-glucose 6-phosphate + H+  (cytoplasm)
   Genes: YALI0B22308g or YALI0E15488g
   Evidence: PMID 6394965
   Note: Reaction included due to bidirectional BLAST with S. cerevisiae gene, added by getModelFromHomology

15. hexokinase (D-mannose:ATP), EC 2.7.1.1
   ATP + D-mannose -> ADP + D-mannose 6-phosphate + H+  (cytoplasm)
   Genes: YALI0B22308g
   Note: Reaction included due to bidirectional BLAST with S. cerevisiae gene, added by getModelFromHomology

16. phosphomannomutase, EC 5.4.2.8
   D-mannose 1-phosphate <-> D-mannose 6-phosphate  (cytoplasm)
   Genes: YALI0D13112g
   Note: Reaction included due to bidirectional BLAST with S. cerevisiae gene, added by getModelFromHomology

17. L-sorbitol dehydrogenase (L-sorbose-producing), EC 1.1.1.14
   L-glucitol + NAD -> H+ + L-sorbose + NADH  (cytoplasm)
   Genes: YALI0E12463g
   Note: Reaction included due to orthology and bidirectional BLAST with S. cerevisiae gene, added by getModelFromHomology

18. mannose-1-phosphate guanylyltransferase, EC 2.7.7.13
   D-mannose 1-phosphate + GTP + H+ -> diphosphate + GDP-alpha-D-mannose  (cytoplasm)
   Genes: YALI0C06490g
   Note: Reaction included due to orthology and bidirectional BLAST with S. cerevisiae gene, added by getModelFromHomology

19. phosphofructokinase (s7p), EC 2.7.1.11
   ATP + sedoheptulose 7-phosphate -> ADP + H+ + sedoheptulose 1,7-bisphosphate  (cytoplasm)
   Genes: YALI0D16357g and YALI0D16357g
   Note: Reaction included due to bidirectional BLAST with S. cerevisiae gene, added by getModelFromHomology